Cardiolipin Biosynthesis CL(i-15:0/22:0/23:0/i-24:0) (SMP0339836)

Organism: Mus musculus
Category: Metabolite Pathway / Metabolic

Description:
Cardiolipin (CL) is an important component of the inner mitochondrial membrane where it constitutes about 20% of the total lipid composition. It is essential for the optimal function of numerous enzymes that are involved in mitochondrial energy metabolism (Wikipedia). Cardiolipin biosynthesis occurs mainly in the mitochondria, but there also exists an alternative synthesis route for CDP-diacylglycerol that takes place in the endoplasmic reticulum. This second route may supplement this pathway. All membrane-localized enzymes are coloured dark green in the image. First, dihydroxyacetone phosphate (or glycerone phosphate) from glycolysis is used by the cytosolic enzyme glycerol-3-phosphate dehydrogenase [NAD(+)] to synthesize sn-glycerol 3-phosphate. Second, the mitochondrial outer membrane enzyme glycerol-3-phosphate acyltransferase esterifies an acyl-group to the sn-1 position of sn-glycerol 3-phosphate to form 1-acyl-sn-glycerol 3-phosphate (lysophosphatidic acid or LPA). Third, the enzyme 1-acyl-sn-glycerol-3-phosphate acyltransferase converts LPA into phosphatidic acid (PA or 1,2-diacyl-sn-glycerol 3-phosphate) by esterifying an acyl-group to the sn-2 position of the glycerol backbone. PA is then transferred to the inner mitochondrial membrane to continue cardiolipin synthesis. Fourth, magnesium-dependent phosphatidate cytidylyltransferase catalyzes the conversion of PA into CDP-diacylglycerol. Fifth, CDP-diacylglycerol--glycerol-3-phosphate 3-phosphatidyltransferase synthesizes phosphatidylglycerophosphate (PGP). Sixth, phosphatidylglycerophosphatase and protein-tyrosine phosphatase dephosphorylates PGP to form phosphatidylglycerol (PG). Last, cardiolipin synthase catalyzes the synthesis of cardiolipin by transferring a phosphatidyl group from a second CDP-diacylglycerol to PG. It requires a divalent metal cation cofactor.

References:
PMID 3027100, PMID 3755721, PMID 3015943, PMID 1721057, PMID 16682971, PMID 16141072